Methylglyoxal Metabolism in an organism or community that the file does not name
Subsystem of E. coli iJR904 (bioasp/meneco-pp), a genome-scale metabolic model of an organism or community that the file does not name. It holds 8 reactions.
The model file names no subsystems; reactions are grouped by the subsystem or pathway that their identifiers have in BiGG, VMH, KEGG or MetaCyc, so a group may be only a fragment of its pathway.

reaction | equation | compartment | EC | gene rule | PMID
Aminoacetone:oxygen oxidoreductase(deaminating)(flavin-containing) | Aminoacetone + H2O + O2 -> Hydrogen peroxide + Methylglyoxal + Ammonium | cytosol | 1.4.3.21, 1.4.3.4, 1.4.3.6 | - | -
Aldose reductase (methylglyoxal) | H+ + Methylglyoxal + Nicotinamide adenine dinucleotide phosphate - reduced -> Acetol cytosol + Nicotinamide adenine dinucleotide phosphate | cytosol | 1.1.1, 1.1.1.- | - | -
Glyoxalase III | H2O + Methylglyoxal -> H+ + lac-D | cytosol | 4.2.1.130 | - | -
D-Lactaldehyde:NAD+ 1-oxidoreductase | H+ + Methylglyoxal + Nicotinamide adenine dinucleotide - reduced -> lald-D + Nicotinamide adenine dinucleotide | cytosol | 1.1.1.78, 1.1.1.79 | - | -
Lacaldehyde reductase (R-propane-1,2-diol forming) | H+ + lald-D + Nicotinamide adenine dinucleotide - reduced <-> Nicotinamide adenine dinucleotide + (R)-Propane-1,2-diol | cytosol | 1.1.1.77 | - | -
Lactoylglutathione lyase | Reduced glutathione + Methylglyoxal -> (R)-S-Lactoylglutathione | cytosol | 4.4.1.5 | - | -
Hydroxyacylglutathione hydrolase | H2O + (R)-S-Lactoylglutathione -> Reduced glutathione + H+ + lac-D | cytosol | 3.1.2.6 | - | -
Methylglyoxal synthase | Dihydroxyacetone phosphate -> Methylglyoxal + Phosphate | cytosol | 4.2.3.3 | - | -